Glycerolipid metabolism in an organism or community that the file does not name
Subsystem of SRR9219813.asm1 (Gibbons-Lab/2021_microbiome_course_data), a genome-scale metabolic model of an organism or community that the file does not name. It holds 3 reactions and 6 genes.
The model file names no subsystems; reactions are grouped by the subsystem or pathway that their identifiers have in BiGG, VMH, KEGG or MetaCyc, so a group may be only a fragment of its pathway.

reaction | equation | compartment | EC | gene rule | PMID
Alcohol dehydrogenase  glycerol  NADP | D-Glyceraldehyde + H+ + NADPH <-> Glycerol + NADP+ | cytosol | 1.1.1.2, 1.1.1.21, 1.1.1.372, 1.1.1.72 | k141_10_55 or k141_13_113 or k141_1_47 or k141_67_60 | -
Dihydroxyacetone kinase | ATP + Dihydroxyacetone -> ADP + Dihydroxyacetone phosphate + H+ | cytosol | 2.7.1.29 | k141_10_89 | -
D-Glyceraldehyde dehydrogenase | D-Glyceraldehyde + H2O + NAD+ -> (R)-Glycerate + 2 H+ + NADH | cytosol | 1.2.1.3 | k141_11_19 | -

Genes: k141_10_55, k141_13_113, k141_1_47, k141_67_60, k141_10_89, k141_11_19